Lysine biosynthesis in Haemophilus haemolyticus
Subsystem of 726.440 (emmamglass/PATHGENN), a genome-scale metabolic model of Haemophilus haemolyticus. It holds 10 reactions and 12 genes.
The model file names no subsystems; reactions are grouped by the subsystem or pathway that their identifiers have in BiGG, VMH, KEGG or MetaCyc, so a group may be only a fragment of its pathway.
Gene identifiers with a prefix, such as hay:C3V42_08175, appear to be sequence matches in KEGG and can belong to other species.

- tetrahydrodipicolinate + NAD ⇌ Dihydrodipicolinate + NADH + H+ in the cytosol. (S)-2,3,4,5-tetrahydropyridine-2,6-dicarboxylate:NAD(P)+ oxidoreductase (EC 1.3.1.26), encoded by hay:C3V42_08175.
- NADP + tetrahydrodipicolinate ⇌ NADPH + H+ + Dihydrodipicolinate in the cytosol. (S)-2,3,4,5-tetrahydropyridine-2,6-dicarboxylate:NAD(P)+ oxidoreductase (EC 1.3.1.26), encoded by hay:C3V42_08175.
- N-acetyl-LL-2,6-diaminopimelate + H2O ⇌ LL-2,6-Diaminopimelate + Acetate in the cytosol. N6-Acetyl-LL-2,6-diaminoheptanedioate amidohydrolase (EC 3.5.1.47), encoded by ble:BleG1_2410.
- N-Succinyl-L-2,6-diaminopimelate + H2O ⇌ Succinate + LL-2,6-Diaminopimelate in the cytosol. N-Succinyl-LL-2,6-diaminoheptanedioate amidohydrolase (EC 3.5.1.18), encoded by hay:C3V42_07470.
- LL-2,6-Diaminopimelate ⇌ meso-2,6-Diaminopimelate in the cytosol. DAPE (EC 5.1.1.7), encoded by hay:C3V42_04145.
- ATP + meso-2,6-Diaminopimelate + UDP-N-acetylmuramoyl-L-alanyl-D-glutamate → UDP-N-acetylmuramoyl-L-alanyl-D-gamma-glutamyl-meso-2-6-diaminopimelate + ADP + Phosphate + H+ in the cytosol. Udp-N-Acetylmuramoyl-L-Alanyl-D-Glutamate:(L)-Meso-2,6-Diaminoheptanedioate Gamma-Ligase (Adp-Forming) (EC 6.3.2.13), encoded by hhz:NCTC10839_01086.
- Ala-Ala + UDP-N-acetylmuramoyl-L-alanyl-D-gamma-glutamyl-meso-2-6-diaminopimelate + ATP ⇌ ADP + Phosphate + H+ + UDP-N-acetylmuramoyl-L-alanyl-D-glutamyl-6-carboxy-L-lysyl-D-alanyl- D-alanine in the cytosol. UDP-N-acetylmuramoyl-L-alanyl-D-glutamyl-meso-2,6-diaminopimeloyl-D-alanyl-D-alanine synthetase (EC 6.3.2.10, 6.3.2.15), encoded by hay:C3V42_01505 or thu:AC731_011185 or hmo:HM1_1592 or halk:CUU95_12670.
- H+ + meso-2,6-Diaminopimelate → L-Lysine + CO2 in the cytosol. DAP-decarboxylase (EC 4.1.1.20), encoded by hhz:NCTC10839_00437.
- H2O + Succinyl-CoA + tetrahydrodipicolinate ⇌ N-Succinyl-L-2-amino-6-oxopimelate + CoA in the cytosol. Succinyl-Coa:2,3,4,5-Tetrahydropyridine-2,6-Dicarboxylate N-Succinyltransferase (EC 2.3.1.117), encoded by hik:HifGL_001305 or sper:EW093_11820.
- 2-Oxoglutarate + N-Succinyl-L-2,6-diaminopimelate ⇌ L-Glutamate + N-Succinyl-L-2-amino-6-oxopimelate in the cytosol. N-Succinyl-L-2,6-Diaminoheptanedioate:2-Oxoglutarate Amino-Transferase (EC 2.6.1.17), no gene assigned.

Genes: hay:C3V42_08175, ble:BleG1_2410, hay:C3V42_07470, hay:C3V42_01505, thu:AC731_011185, hmo:HM1_1592, halk:CUU95_12670, hik:HifGL_001305, sper:EW093_11820, hay:C3V42_04145, hhz:NCTC10839_01086, hhz:NCTC10839_00437